universe_bacteria (cdanielmachado/carveme): Vitamin B6 metabolism
Organism: an organism or community that the file does not name
5 reactions.
The model file names no subsystems; reactions are grouped by the subsystem or pathway that their identifiers have in BiGG, VMH, KEGG or MetaCyc, so a group may be only a fragment of its pathway.

- 2-Oxoglutarate + Pyridoxamine 5'-phosphate → D-Glutamate + Pyridoxal 5'-phosphate in the cytosol. P52O, no gene assigned.
- Pyridoxamine + Pyruvate ⇌ L-Alanine + Pyridoxal in the cytosol. Pyridoxamine-pyruvic transaminase, no gene assigned.
- H+ + Nicotinamide adenine dinucleotide phosphate - reduced + Pyridoxal → Nicotinamide adenine dinucleotide phosphate + Pyridoxine in the cytosol. Pyridoxine:NADP+ 4-oxidoreductase (EC 1.1.1.65), no gene assigned.
- O2 + Pyridoxine → Hydrogen peroxide + Pyridoxal in the cytosol. Pyridoxine oxidase (EC 1.1.3.12, 1.4.3.5), no gene assigned.
- Oxaloacetate + Pyridoxamine → L-Aspartate + Pyridoxal in the cytosol. PYOA, no gene assigned.